Reactions with no subsystem in Bacillus cereus (strain AH820) (part 47 of 76)
Subsystem of Path2Models BMID000000140499, a genome-scale metabolic model of Bacillus cereus (strain AH820). It holds 771 reactions and 20000 genes.

reaction | equation | compartment | EC | gene rule | PMID
(continued) or MetaCyc_GHSL_1385_MONOMER_3058 or MetaCyc_GHSL_1385_MONOMER_3059 or MetaCyc_GHSL_1385_MONOMER_3060 or MetaCyc_GHSL_1385_MONOMER_3061 or MetaCyc_GHSL_1385_MONOMER_3062 or MetaCyc_GHSL_1385_MONOMER_3063 or MetaCyc_GHSL_1385_MONOMER_3064 or MetaCyc_GHSL_1385_MONOMER_3065 or MetaCyc_GHSL_1385_MONOMER_3066 or MetaCyc_GHSL_1385_MONOMER_3067 or MetaCyc_GHSL_1385_MONOMER_3068 or MetaCyc_GHSL_1385_MONOMER_3069 or MetaCyc_GHSL_1385_MONOMER_3070 or MetaCyc_GHSL_1385_MONOMER_3071 or MetaCyc_GHSL_1385_MONOMER_3072 or MetaCyc_GHSL_1385_MONOMER_3073 or MetaCyc_GHSL_1385_MONOMER_3074 or MetaCyc_GHSL_1385_MONOMER_3075 or MetaCyc_GHSL_1385_MONOMER_3076 or MetaCyc_GHSL_1385_MONOMER_3077 or MetaCyc_GHSL_1385_MONOMER_3078 or MetaCyc_GHSL_1385_MONOMER_3079 or MetaCyc_GHSL_1385_MONOMER_3080 or MetaCyc_GHSL_1385_MONOMER_3081 or MetaCyc_GHSL_1385_MONOMER_3082 or MetaCyc_GHSL_1385_MONOMER_3083 or MetaCyc_GHSL_1385_MONOMER_3084 or MetaCyc_GHSL_1385_MONOMER_3085 or MetaCyc_GHSL_1385_MONOMER_3086 or MetaCyc_GHSL_1385_MONOMER_3087 or MetaCyc_GHSL_1385_MONOMER_3088 or MetaCyc_GHSL_1385_MONOMER_3089 or MetaCyc_GHSL_1385_MONOMER_3090 or MetaCyc_GHSL_1385_MONOMER_3091 or MetaCyc_GHSL_1385_MONOMER_3092 or MetaCyc_GHSL_1385_MONOMER_3093 or MetaCyc_GHSL_1385_MONOMER_3094 or MetaCyc_GHSL_1385_MONOMER_3095 or MetaCyc_GHSL_1385_MONOMER_3096 or MetaCyc_GHSL_1385_MONOMER_3097 or MetaCyc_GHSL_1385_MONOMER_3098 or MetaCyc_GHSL_1385_MONOMER_3099 or MetaCyc_GHSL_1385_MONOMER_3100 or MetaCyc_GHSL_1385_MONOMER_3101 or MetaCyc_GHSL_1385_MONOMER_3102 or MetaCyc_GHSL_1385_MONOMER_3103 or MetaCyc_GHSL_1385_MONOMER_3104 or MetaCyc_GHSL_1385_MONOMER_3105 or MetaCyc_GHSL_1385_MONOMER_3106 or MetaCyc_GHSL_1385_MONOMER_3107 or MetaCyc_GHSL_1385_MONOMER_3108 or MetaCyc_GHSL_1385_MONOMER_3109 or MetaCyc_GHSL_1385_MONOMER_3110 or MetaCyc_GHSL_1385_MONOMER_3111 or MetaCyc_GHSL_1385_MONOMER_3112 or MetaCyc_GHSL_1385_MONOMER_3113 or MetaCyc_GHSL_1385_MONOMER_3114 or MetaCyc_GHSL_1385_MONOMER_3115 or MetaCyc_GHSL_1385_MONOMER_3116 or MetaCyc_GHSL_1385_MONOMER_3117 or MetaCyc_GHSL_1385_MONOMER_3118 or MetaCyc_GHSL_1385_MONOMER_3119 or MetaCyc_GHSL_1385_MONOMER_3120 or MetaCyc_GHSL_1385_MONOMER_3121 or MetaCyc_GHSL_1385_MONOMER_3122 or MetaCyc_GHSL_1385_MONOMER_3123 or MetaCyc_GHSL_1385_MONOMER_3124 or MetaCyc_GHSL_1385_MONOMER_3125 or MetaCyc_GHSL_1385_MONOMER_3126 or MetaCyc_GHSL_1385_MONOMER_3127 or MetaCyc_GHSL_1385_MONOMER_3128 or MetaCyc_GHSL_1385_MONOMER_3129 or MetaCyc_GHSL_1385_MONOMER_3130 or MetaCyc_GHSL_1385_MONOMER_3131 or MetaCyc_GHSL_1385_MONOMER_3132 or MetaCyc_GHSL_1385_MONOMER_3133 or MetaCyc_GHSL_1385_MONOMER_3134 or MetaCyc_GHSL_1385_MONOMER_3135 or MetaCyc_GHSL_1385_MONOMER_3136 or MetaCyc_GHSL_1385_MONOMER_3137 or MetaCyc_GHSL_1385_MONOMER_3138 or MetaCyc_GHSL_1385_MONOMER_3139 or MetaCyc_GHSL_1385_MONOMER_3140 or MetaCyc_GHSL_1385_MONOMER_3141 or MetaCyc_GHSL_1385_MONOMER_3142 or MetaCyc_GHSL_1385_MONOMER_3143 or MetaCyc_GHSL_1385_MONOMER_3144 or MetaCyc_GHSL_1385_MONOMER_3145 or MetaCyc_GHSL_1385_MONOMER_3146 or MetaCyc_GHSL_1385_MONOMER_3147 or MetaCyc_GHSL_1385_MONOMER_3148 or MetaCyc_GHSL_1385_MONOMER_3149 or MetaCyc_GHSL_1385_MONOMER_3150 or MetaCyc_GHSL_1385_MONOMER_3151 or MetaCyc_GHSL_1385_MONOMER_3152 or MetaCyc_GHSL_1385_MONOMER_3153 or MetaCyc_GHSL_1385_MONOMER_3154 or MetaCyc_GHSL_1385_MONOMER_3155 or MetaCyc_GHSL_1385_MONOMER_3156 or MetaCyc_GHSL_1385_MONOMER_3157 or MetaCyc_GHSL_1385_MONOMER_3158 or MetaCyc_GHSL_1385_MONOMER_3159 or MetaCyc_GHSL_1385_MONOMER_3160 or MetaCyc_GHSL_1385_MONOMER_3161 or MetaCyc_GHSL_1385_MONOMER_3162 or MetaCyc_GHSL_1385_MONOMER_3163 or MetaCyc_GHSL_1385_MONOMER_3164 or MetaCyc_GHSL_1385_MONOMER_3165 or MetaCyc_GHSL_1385_MONOMER_3166 or MetaCyc_GHSL_1385_MONOMER_3167 or MetaCyc_GHSL_1385_MONOMER_3168 or MetaCyc_GHSL_1385_MONOMER_3169 or MetaCyc_GHSL_1385_MONOMER_3170 or MetaCyc_GHSL_1385_MONOMER_3171 or MetaCyc_GHSL_1385_MONOMER_3172 or MetaCyc_GHSL_1385_MONOMER_3173 or MetaCyc_GHSL_1385_MONOMER_3174 or MetaCyc_GHSL_1385_MONOMER_3175 or MetaCyc_GHSL_1385_MONOMER_3176 or MetaCyc_GHSL_1385_MONOMER_3177 or MetaCyc_GHSL_1385_MONOMER_3178 or MetaCyc_GHSL_1385_MONOMER_3179 or MetaCyc_GHSL_1385_MONOMER_3180 or MetaCyc_GHSL_1385_MONOMER_3181 or MetaCyc_GHSL_1385_MONOMER_3182 or MetaCyc_GHSL_1385_MONOMER_3183 or MetaCyc_GHSL_1385_MONOMER_3184 or MetaCyc_GHSL_1385_MONOMER_3185 or MetaCyc_GHSL_1385_MONOMER_3186 or MetaCyc_GHSL_1385_MONOMER_3187 or MetaCyc_GHSL_1385_MONOMER_3188 or MetaCyc_GHSL_1385_MONOMER_3189 or MetaCyc_GHSL_1385_MONOMER_3190 or MetaCyc_GHSL_1385_MONOMER_3191 or MetaCyc_GHSL_1385_MONOMER_3192 or MetaCyc_GHSL_1385_MONOMER_3193 or MetaCyc_GHSL_1385_MONOMER_3194 or MetaCyc_GHSL_1385_MONOMER_3195 or MetaCyc_GHSL_1385_MONOMER_3196 or MetaCyc_GHSL_1385_MONOMER_3197 or MetaCyc_GHSL_1385_MONOMER_3198 or MetaCyc_GHSL_1385_MONOMER_3199 or MetaCyc_GHSL_1385_MONOMER_3200 or MetaCyc_GHSL_1385_MONOMER_3201 or MetaCyc_GHSL_1385_MONOMER_3202 or MetaCyc_GHSL_1385_MONOMER_3203 or MetaCyc_GHSL_1385_MONOMER_3204 or MetaCyc_GHSL_1385_MONOMER_3205 or MetaCyc_GHSL_1385_MONOMER_3206 or MetaCyc_GHSL_1385_MONOMER_3207 or MetaCyc_GHSL_1385_MONOMER_3208 or MetaCyc_GHSL_1385_MONOMER_3209 or MetaCyc_GHSL_1385_MONOMER_3210 or MetaCyc_GHSL_1385_MONOMER_3211 or MetaCyc_GHSL_1385_MONOMER_3212 or MetaCyc_GHSL_1385_MONOMER_3213 or MetaCyc_GHSL_1385_MONOMER_3214 or MetaCyc_GHSL_1385_MONOMER_3215 or MetaCyc_GHSL_1385_MONOMER_3216 or MetaCyc_GHSL_1385_MONOMER_3217 or MetaCyc_GHSL_1385_MONOMER_3218 or MetaCyc_GHSL_1385_MONOMER_3219 or MetaCyc_GHSL_1385_MONOMER_3220 or MetaCyc_GHSL_1385_MONOMER_3221 or MetaCyc_GHSL_1385_MONOMER_3222 or MetaCyc_GHSL_1385_MONOMER_3223 or MetaCyc_GHSL_1385_MONOMER_3224 or MetaCyc_GHSL_1385_MONOMER_3225 or MetaCyc_GHSL_1385_MONOMER_3226 or MetaCyc_GHSL_1385_MONOMER_3227 or MetaCyc_GHSL_1385_MONOMER_3228 or MetaCyc_GHSL_1385_MONOMER_3229 or MetaCyc_GHSL_1385_MONOMER_3230 or MetaCyc_GHSL_1385_MONOMER_3231 or MetaCyc_GHSL_1385_MONOMER_3232 or MetaCyc_GHSL_1385_MONOMER_3233 or MetaCyc_GHSL_1385_MONOMER_3234 or MetaCyc_GHSL_1385_MONOMER_3235 or MetaCyc_GHSL_1385_MONOMER_3236 or MetaCyc_GHSL_1385_MONOMER_3237 or MetaCyc_GHSL_1385_MONOMER_3238 or MetaCyc_GHSL_1385_MONOMER_3239 or MetaCyc_GHSL_1385_MONOMER_3240 or MetaCyc_GHSL_1385_MONOMER_3241 or MetaCyc_GHSL_1385_MONOMER_3242 or MetaCyc_GHSL_1385_MONOMER_3243 or MetaCyc_GHSL_1385_MONOMER_3244 or MetaCyc_GHSL_1385_MONOMER_3245 or MetaCyc_GHSL_1385_MONOMER_3246 or MetaCyc_GHSL_1385_MONOMER_3247 or MetaCyc_GHSL_1385_MONOMER_3248 or MetaCyc_GHSL_1385_MONOMER_3249 or MetaCyc_GHSL_1385_MONOMER_3250 or MetaCyc_GHSL_1385_MONOMER_3251 or MetaCyc_GHSL_1385_MONOMER_3252 or MetaCyc_GHSL_1385_MONOMER_3253 or MetaCyc_GHSL_1385_MONOMER_3254 or MetaCyc_GHSL_1385_MONOMER_3255 or MetaCyc_GHSL_1385_MONOMER_3256 or MetaCyc_GHSL_1385_MONOMER_3257 or MetaCyc_GHSL_1385_MONOMER_3258 or MetaCyc_GHSL_1385_MONOMER_3259 or MetaCyc_GHSL_1385_MONOMER_3260 or MetaCyc_GHSL_1385_MONOMER_3261 or MetaCyc_GHSL_1385_MONOMER_3262 or MetaCyc_GHSL_1385_MONOMER_3263 or MetaCyc_GHSL_1385_MONOMER_3264 or MetaCyc_GHSL_1385_MONOMER_3265 or MetaCyc_GHSL_1385_MONOMER_3266 or MetaCyc_GHSL_1385_MONOMER_3267 or MetaCyc_GHSL_1385_MONOMER_3268 or MetaCyc_GHSL_1385_MONOMER_3269 or MetaCyc_GHSL_1385_MONOMER_3270 or MetaCyc_GHSL_1385_MONOMER_3271 or MetaCyc_GHSL_1385_MONOMER_3272 or MetaCyc_GHSL_1385_MONOMER_3273 or MetaCyc_GHSL_1385_MONOMER_3274 or MetaCyc_GHSL_1385_MONOMER_3275 or MetaCyc_GHSL_1385_MONOMER_3276 or MetaCyc_GHSL_1385_MONOMER_3277 or MetaCyc_GHSL_1385_MONOMER_3278 or MetaCyc_GHSL_1385_MONOMER_3279 or MetaCyc_GHSL_1385_MONOMER_3280 or MetaCyc_GHSL_1385_MONOMER_3281 or MetaCyc_GHSL_1385_MONOMER_3282 or MetaCyc_GHSL_1385_MONOMER_3283 or MetaCyc_GHSL_1385_MONOMER_3284 or MetaCyc_GHSL_1385_MONOMER_3285 or MetaCyc_GHSL_1385_MONOMER_3286 or MetaCyc_GHSL_1385_MONOMER_3287 or MetaCyc_GHSL_1385_MONOMER_3288 or MetaCyc_GHSL_1385_MONOMER_3289 or MetaCyc_GHSL_1385_MONOMER_3290 or MetaCyc_GHSL_1385_MONOMER_3291 or MetaCyc_GHSL_1385_MONOMER_3292 or MetaCyc_GHSL_1385_MONOMER_3293 or MetaCyc_GHSL_1385_MONOMER_3294 or MetaCyc_GHSL_1385_MONOMER_3295 or MetaCyc_GHSL_1385_MONOMER_3296 or MetaCyc_GHSL_1385_MONOMER_3297 or MetaCyc_GHSL_1385_MONOMER_3298 or MetaCyc_GHSL_1385_MONOMER_3299 or MetaCyc_GHSL_1385_MONOMER_3300 or MetaCyc_GHSL_1385_MONOMER_3301 or MetaCyc_GHSL_1385_MONOMER_3302 or MetaCyc_GHSL_1385_MONOMER_3303 or MetaCyc_GHSL_1385_MONOMER_3304 or MetaCyc_GHSL_1385_MONOMER_3305 or MetaCyc_GHSL_1385_MONOMER_3306 or MetaCyc_GHSL_1385_MONOMER_3307 or MetaCyc_GHSL_1385_MONOMER_3308 or MetaCyc_GHSL_1385_MONOMER_3309 or MetaCyc_GHSL_1385_MONOMER_3310 or MetaCyc_GHSL_1385_MONOMER_3311 or MetaCyc_GHSL_1385_MONOMER_3312 or MetaCyc_GHSL_1385_MONOMER_3313 or MetaCyc_GHSL_1385_MONOMER_3314 or MetaCyc_GHSL_1385_MONOMER_3315 or MetaCyc_GHSL_1385_MONOMER_3316 or MetaCyc_GHSL_1385_MONOMER_3317 or MetaCyc_GHSL_1385_MONOMER_3318 or MetaCyc_GHSL_1385_MONOMER_3319 or MetaCyc_GHSL_1385_MONOMER_3320 or MetaCyc_GHSL_1385_MONOMER_3321 or MetaCyc_GHSL_1385_MONOMER_3322 or MetaCyc_GHSL_1385_MONOMER_3323 or MetaCyc_GHSL_1385_MONOMER_3324 or MetaCyc_GHSL_1385_MONOMER_3325 or MetaCyc_GHSL_1385_MONOMER_3326 or MetaCyc_GHSL_1385_MONOMER_3327 or MetaCyc_GHSL_1385_MONOMER_3328 or MetaCyc_GHSL_1385_MONOMER_3329 or MetaCyc_GHSL_1385_MONOMER_3330 or MetaCyc_GHSL_1385_MONOMER_3331 or MetaCyc_GHSL_1385_MONOMER_3332 or MetaCyc_GHSL_1385_MONOMER_3333 or MetaCyc_GHSL_1385_MONOMER_3334 or MetaCyc_GHSL_1385_MONOMER_3335 or MetaCyc_GHSL_1385_MONOMER_3336 or MetaCyc_GHSL_1385_MONOMER_3337 or MetaCyc_GHSL_1385_MONOMER_3338 or MetaCyc_GHSL_1385_MONOMER_3339 or MetaCyc_GHSL_1385_MONOMER_3340 or MetaCyc_GHSL_1385_MONOMER_3341 or MetaCyc_GHSL_1385_MONOMER_3342 or MetaCyc_GHSL_1385_MONOMER_3343 or MetaCyc_GHSL_1385_MONOMER_3344 or MetaCyc_GHSL_1385_MONOMER_3345 or MetaCyc_GHSL_1385_MONOMER_3346 or MetaCyc_GHSL_1385_MONOMER_3347 or MetaCyc_GHSL_1385_MONOMER_3348 or MetaCyc_GHSL_1385_MONOMER_3349 or MetaCyc_GHSL_1385_MONOMER_3350 or MetaCyc_GHSL_1385_MONOMER_3351 or MetaCyc_GHSL_1385_MONOMER_3352 or MetaCyc_GHSL_1385_MONOMER_3353 or MetaCyc_GHSL_1385_MONOMER_3354 or MetaCyc_GHSL_1385_MONOMER_3355 or MetaCyc_GHSL_1385_MONOMER_3356 or MetaCyc_GHSL_1385_MONOMER_3357 or MetaCyc_GHSL_1385_MONOMER_3358 or MetaCyc_GHSL_1385_MONOMER_3359 or MetaCyc_GHSL_1385_MONOMER_3360 or MetaCyc_GHSL_1385_MONOMER_3361 or MetaCyc_GHSL_1385_MONOMER_3362 or MetaCyc_GHSL_1385_MONOMER_3363 or MetaCyc_GHSL_1385_MONOMER_3364 or MetaCyc_GHSL_1385_MONOMER_3365 or MetaCyc_GHSL_1385_MONOMER_3366 or MetaCyc_GHSL_1385_MONOMER_3367 or MetaCyc_GHSL_1385_MONOMER_3368 or MetaCyc_GHSL_1385_MONOMER_3369 or MetaCyc_GHSL_1385_MONOMER_3370 or MetaCyc_GHSL_1385_MONOMER_3371 or MetaCyc_GHSL_1385_MONOMER_3372 or MetaCyc_GHSL_1385_MONOMER_3373 or MetaCyc_GHSL_1385_MONOMER_3374 or MetaCyc_GHSL_1385_MONOMER_3375 or MetaCyc_GHSL_1385_MONOMER_3376 or MetaCyc_GHSL_1385_MONOMER_3377 or MetaCyc_GHSL_1385_MONOMER_3378 or MetaCyc_GHSL_1385_MONOMER_3379 or MetaCyc_GHSL_1385_MONOMER_3380 or MetaCyc_GHSL_1385_MONOMER_3381 or MetaCyc_GHSL_1385_MONOMER_3382 or MetaCyc_GHSL_1385_MONOMER_3383 or MetaCyc_GHSL_1385_MONOMER_3384 or MetaCyc_GHSL_1385_MONOMER_3385 or MetaCyc_GHSL_1385_MONOMER_3386 or MetaCyc_GHSL_1385_MONOMER_3387 or MetaCyc_GHSL_1385_MONOMER_3388 or MetaCyc_GHSL_1385_MONOMER_3389 or MetaCyc_GHSL_1385_MONOMER_3390 or MetaCyc_GHSL_1385_MONOMER_3391 or MetaCyc_GHSL_1385_MONOMER_3392 or MetaCyc_GHSL_1385_MONOMER_3393 or MetaCyc_GHSL_1385_MONOMER_3394 or MetaCyc_GHSL_1385_MONOMER_3395 or MetaCyc_GHSL_1385_MONOMER_3396 or MetaCyc_GHSL_1385_MONOMER_3397 or MetaCyc_GHSL_1385_MONOMER_3398 or MetaCyc_GHSL_1385_MONOMER_3399 or MetaCyc_GHSL_1385_MONOMER_3400 or MetaCyc_GHSL_1385_MONOMER_3401 or MetaCyc_GHSL_1385_MONOMER_3402 or MetaCyc_GHSL_1385_MONOMER_3403 or MetaCyc_GHSL_1385_MONOMER_3404 or MetaCyc_GHSL_1385_MONOMER_3405 or MetaCyc_GHSL_1385_MONOMER_3406 or MetaCyc_GHSL_1385_MONOMER_3407 or MetaCyc_GHSL_1385_MONOMER_3408 or MetaCyc_GHSL_1385_MONOMER_3409 or MetaCyc_GHSL_1385_MONOMER_3410 or MetaCyc_GHSL_1385_MONOMER_3411 or MetaCyc_GHSL_1385_MONOMER_3412 or MetaCyc_GHSL_1385_MONOMER_3413 or MetaCyc_GHSL_1385_MONOMER_3414 or MetaCyc_GHSL_1385_MONOMER_3415 or MetaCyc_GHSL_1385_MONOMER_3416 or MetaCyc_GHSL_1385_MONOMER_3417 or MetaCyc_GHSL_1385_MONOMER_3418 or MetaCyc_GHSL_1385_MONOMER_3419 or MetaCyc_GHSL_1385_MONOMER_3420 or MetaCyc_GHSL_1385_MONOMER_3421 or MetaCyc_GHSL_1385_MONOMER_3422 or MetaCyc_GHSL_1385_MONOMER_3423 or MetaCyc_GHSL_1385_MONOMER_3424 or MetaCyc_GHSL_1385_MONOMER_3425 or MetaCyc_GHSL_1385_MONOMER_3426 or MetaCyc_GHSL_1385_MONOMER_3427 or MetaCyc_GHSL_1385_MONOMER_3428 or MetaCyc_GHSL_1385_MONOMER_3429 or MetaCyc_GHSL_1385_MONOMER_3430 or MetaCyc_GHSL_1385_MONOMER_3431 or MetaCyc_GHSL_1385_MONOMER_3432 or MetaCyc_GHSL_1385_MONOMER_3433 or MetaCyc_GHSL_1385_MONOMER_3434 or MetaCyc_GHSL_1385_MONOMER_3435 or MetaCyc_GHSL_1385_MONOMER_3436 or MetaCyc_GHSL_1385_MONOMER_3437 or MetaCyc_GHSL_1385_MONOMER_3438 or MetaCyc_GHSL_1385_MONOMER_3439 or MetaCyc_GHSL_1385_MONOMER_3440 or MetaCyc_GHSL_1385_MONOMER_3441 or MetaCyc_GHSL_1385_MONOMER_3442 or MetaCyc_GHSL_1385_MONOMER_3443 or MetaCyc_GHSL_1385_MONOMER_3444 or MetaCyc_GHSL_1385_MONOMER_3445 or MetaCyc_GHSL_1385_MONOMER_3446 or MetaCyc_GHSL_1385_MONOMER_3447 or MetaCyc_GHSL_1385_MONOMER_3448 or MetaCyc_GHSL_1385_MONOMER_3449 or MetaCyc_GHSL_1385_MONOMER_3450 or MetaCyc_GHSL_1385_MONOMER_3451 or MetaCyc_GHSL_1385_MONOMER_3452 or MetaCyc_GHSL_1385_MONOMER_3453 or MetaCyc_GHSL_1385_MONOMER_3454 or MetaCyc_GHSL_1385_MONOMER_3455 or MetaCyc_GHSL_1385_MONOMER_3456 or MetaCyc_GHSL_1385_MONOMER_3457 or MetaCyc_GHSL_1385_MONOMER_3458 or MetaCyc_GHSL_1385_MONOMER_3459 or MetaCyc_GHSL_1385_MONOMER_3460 or MetaCyc_GHSL_1385_MONOMER_3461 or MetaCyc_GHSL_1385_MONOMER_3462 or MetaCyc_GHSL_1385_MONOMER_3463 or MetaCyc_GHSL_1385_MONOMER_3464 or MetaCyc_GHSL_1385_MONOMER_3465 or MetaCyc_GHSL_1385_MONOMER_3466 or MetaCyc_GHSL_1385_MONOMER_3467 or MetaCyc_GHSL_1385_MONOMER_3468 or MetaCyc_GHSL_1385_MONOMER_3469 or MetaCyc_GHSL_1385_MONOMER_3470 or MetaCyc_GHSL_1385_MONOMER_3471 or MetaCyc_GHSL_1385_MONOMER_3472 or MetaCyc_GHSL_1385_MONOMER_3473 or MetaCyc_GHSL_1385_MONOMER_3474 or MetaCyc_GHSL_1385_MONOMER_3475 or MetaCyc_GHSL_1385_MONOMER_3476 or MetaCyc_GHSL_1385_MONOMER_3477 or MetaCyc_GHSL_1385_MONOMER_3478 or MetaCyc_GHSL_1385_MONOMER_3479 or MetaCyc_GHSL_1385_MONOMER_3480 or MetaCyc_GHSL_1385_MONOMER_3481 or MetaCyc_GHSL_1385_MONOMER_3482 or MetaCyc_GHSL_1385_MONOMER_3483 or MetaCyc_GHSL_1385_MONOMER_3484 or MetaCyc_GHSL_1385_MONOMER_3485 or MetaCyc_GHSL_1385_MONOMER_3486 or MetaCyc_GHSL_1385_MONOMER_3487 or MetaCyc_GHSL_1385_MONOMER_3488 or MetaCyc_GHSL_1385_MONOMER_3489 or MetaCyc_GHSL_1385_MONOMER_3490 or MetaCyc_GHSL_1385_MONOMER_3491 or MetaCyc_GHSL_1385_MONOMER_3492 or MetaCyc_GHSL_1385_MONOMER_3493 or MetaCyc_GHSL_1385_MONOMER_3494 or MetaCyc_GHSL_1385_MONOMER_3495 or MetaCyc_GHSL_1385_MONOMER_3496 or MetaCyc_GHSL_1385_MONOMER_3497 or MetaCyc_GHSL_1385_MONOMER_3498 or MetaCyc_GHSL_1385_MONOMER_3499 or MetaCyc_GHSL_1385_MONOMER_3500 or MetaCyc_GHSL_1385_MONOMER_3501 or MetaCyc_GHSL_1385_MONOMER_3502 or MetaCyc_GHSL_1385_MONOMER_3503 or MetaCyc_GHSL_1385_MONOMER_3504 or MetaCyc_GHSL_1385_MONOMER_3505 or MetaCyc_GHSL_1385_MONOMER_3506 or MetaCyc_GHSL_1385_MONOMER_3507 or MetaCyc_GHSL_1385_MONOMER_3508 or MetaCyc_GHSL_1385_MONOMER_3509 or MetaCyc_GHSL_1385_MONOMER_3510 or MetaCyc_GHSL_1385_MONOMER_3511 or MetaCyc_GHSL_1385_MONOMER_3512 or MetaCyc_GHSL_1385_MONOMER_3513 or MetaCyc_GHSL_1385_MONOMER_3514 or MetaCyc_GHSL_1385_MONOMER_3515 or MetaCyc_GHSL_1385_MONOMER_3516 or MetaCyc_GHSL_1385_MONOMER_3517 or MetaCyc_GHSL_1385_MONOMER_3518 or MetaCyc_GHSL_1385_MONOMER_3519 or MetaCyc_GHSL_1385_MONOMER_3520 or MetaCyc_GHSL_1385_MONOMER_3521 or MetaCyc_GHSL_1385_MONOMER_3522 or MetaCyc_GHSL_1385_MONOMER_3523 or MetaCyc_GHSL_1385_MONOMER_3524 or MetaCyc_GHSL_1385_MONOMER_3525 or MetaCyc_GHSL_1385_MONOMER_3526 or MetaCyc_GHSL_1385_MONOMER_3527 or MetaCyc_GHSL_1385_MONOMER_3528 or MetaCyc_GHSL_1385_MONOMER_3529 or MetaCyc_GHSL_1385_MONOMER_3530 or MetaCyc_GHSL_1385_MONOMER_3531 or MetaCyc_GHSL_1385_MONOMER_3532 or MetaCyc_GHSL_1385_MONOMER_3533 or MetaCyc_GHSL_1385_MONOMER_3534 or MetaCyc_GHSL_1385_MONOMER_3535 or MetaCyc_GHSL_1385_MONOMER_3536 or MetaCyc_GHSL_1385_MONOMER_3537 or MetaCyc_GHSL_1385_MONOMER_3538 or MetaCyc_GHSL_1385_MONOMER_3539 or MetaCyc_GHSL_1385_MONOMER_3540 or MetaCyc_GHSL_1385_MONOMER_3541 or MetaCyc_GHSL_1385_MONOMER_3542 or MetaCyc_GHSL_1385_MONOMER_3543 or MetaCyc_GHSL_1385_MONOMER_3544 or MetaCyc_GHSL_1385_MONOMER_3545 or MetaCyc_GHSL_1385_MONOMER_3546 or MetaCyc_GHSL_1385_MONOMER_3547 or MetaCyc_GHSL_1385_MONOMER_3548 or MetaCyc_GHSL_1385_MONOMER_3549 or MetaCyc_GHSL_1385_MONOMER_3550 or MetaCyc_GHSL_1385_MONOMER_3551 or MetaCyc_GHSL_1385_MONOMER_3552 or MetaCyc_GHSL_1385_MONOMER_3553 or MetaCyc_GHSL_1385_MONOMER_3554 or MetaCyc_GHSL_1385_MONOMER_3555 or MetaCyc_GHSL_1385_MONOMER_3556 or MetaCyc_GHSL_1385_MONOMER_3557 or MetaCyc_GHSL_1385_MONOMER_3558 or MetaCyc_GHSL_1385_MONOMER_3559 or MetaCyc_GHSL_1385_MONOMER_3560 or MetaCyc_GHSL_1385_MONOMER_3561 or MetaCyc_GHSL_1385_MONOMER_3562 or MetaCyc_GHSL_1385_MONOMER_3563 or MetaCyc_GHSL_1385_MONOMER_3564 or MetaCyc_GHSL_1385_MONOMER_3565 or MetaCyc_GHSL_1385_MONOMER_3566 or MetaCyc_GHSL_1385_MONOMER_3567 or MetaCyc_GHSL_1385_MONOMER_3568 or MetaCyc_GHSL_1385_MONOMER_3569 or MetaCyc_GHSL_1385_MONOMER_3570 or MetaCyc_GHSL_1385_MONOMER_3571 or MetaCyc_GHSL_1385_MONOMER_3572 or MetaCyc_GHSL_1385_MONOMER_3573 or MetaCyc_GHSL_1385_MONOMER_3574 or MetaCyc_GHSL_1385_MONOMER_3575 or MetaCyc_GHSL_1385_MONOMER_3576 or MetaCyc_GHSL_1385_MONOMER_3577 or MetaCyc_GHSL_1385_MONOMER_3578 or MetaCyc_GHSL_1385_MONOMER_3579 or MetaCyc_GHSL_1385_MONOMER_3580 or MetaCyc_GHSL_1385_MONOMER_3581 or MetaCyc_GHSL_1385_MONOMER_3582 or MetaCyc_GHSL_1385_MONOMER_3583 or MetaCyc_GHSL_1385_MONOMER_3584 or MetaCyc_GHSL_1385_MONOMER_3585 or MetaCyc_GHSL_1385_MONOMER_3586 or MetaCyc_GHSL_1385_MONOMER_3587 or MetaCyc_GHSL_1385_MONOMER_3588 or MetaCyc_GHSL_1385_MONOMER_3589 or MetaCyc_GHSL_1385_MONOMER_3590 or MetaCyc_GHSL_1385_MONOMER_3591 or MetaCyc_GHSL_1385_MONOMER_3592 or MetaCyc_GHSL_1385_MONOMER_3593 or MetaCyc_GHSL_1385_MONOMER_3594 or MetaCyc_GHSL_1385_MONOMER_3595 or MetaCyc_GHSL_1385_MONOMER_3596 or MetaCyc_GHSL_1385_MONOMER_3597 or MetaCyc_GHSL_1385_MONOMER_3598 or MetaCyc_GHSL_1385_MONOMER_3599 or MetaCyc_GHSL_1385_MONOMER_3600 or MetaCyc_GHSL_1385_MONOMER_3601 or MetaCyc_GHSL_1385_MONOMER_3602 or MetaCyc_GHSL_1385_MONOMER_3603 or MetaCyc_GHSL_1385_MONOMER_3604 or MetaCyc_GHSL_1385_MONOMER_3605 or MetaCyc_GHSL_1385_MONOMER_3606 or MetaCyc_GHSL_1385_MONOMER_3607 or MetaCyc_GHSL_1385_MONOMER_3608 or MetaCyc_GHSL_1385_MONOMER_3609 or MetaCyc_GHSL_1385_MONOMER_3610 or MetaCyc_GHSL_1385_MONOMER_3611 or MetaCyc_GHSL_1385_MONOMER_3612 or MetaCyc_GHSL_1385_MONOMER_3613 or MetaCyc_GHSL_1385_MONOMER_3614 or MetaCyc_GHSL_1385_MONOMER_3615 or MetaCyc_GHSL_1385_MONOMER_3616 or MetaCyc_GHSL_1385_MONOMER_3617 or MetaCyc_GHSL_1385_MONOMER_3618 or MetaCyc_GHSL_1385_MONOMER_3619 or MetaCyc_GHSL_1385_MONOMER_3620 or MetaCyc_GHSL_1385_MONOMER_3621 or MetaCyc_GHSL_1385_MONOMER_3622 or MetaCyc_GHSL_1385_MONOMER_3623 or MetaCyc_GHSL_1385_MONOMER_3624 or MetaCyc_GHSL_1385_MONOMER_3625 or MetaCyc_GHSL_1385_MONOMER_3626 or MetaCyc_GHSL_1385_MONOMER_3627 or MetaCyc_GHSL_1385_MONOMER_3628 or MetaCyc_GHSL_1385_MONOMER_3629 or MetaCyc_GHSL_1385_MONOMER_3630 or MetaCyc_GHSL_1385_MONOMER_3631 or MetaCyc_GHSL_1385_MONOMER_3632 or MetaCyc_GHSL_1385_MONOMER_3633 or MetaCyc_GHSL_1385_MONOMER_3634 or MetaCyc_GHSL_1385_MONOMER_3635 or MetaCyc_GHSL_1385_MONOMER_3636 or MetaCyc_GHSL_1385_MONOMER_3637 or MetaCyc_GHSL_1385_MONOMER_3638 or MetaCyc_GHSL_1385_MONOMER_3639 or MetaCyc_GHSL_1385_MONOMER_3640 or MetaCyc_GHSL_1385_MONOMER_3641 or MetaCyc_GHSL_1385_MONOMER_3642 or MetaCyc_GHSL_1385_MONOMER_3643 or MetaCyc_GHSL_1385_MONOMER_3644